One subsystem of iDMisotopomer (dmccloskey/SBaaS), a genome-scale metabolic model of Escherichia coli str. K-12 substr. MG1655: 9 reactions and 14 genes.

1. Sulfate adenyltransferase, EC 2.7.7.4
   GTP + H2O + ATP + Sulfate -> Adenosine 5'-phosphosulfate + Diphosphate + GDP + Phosphate  (cytoplasm)
   Genes: cysN [b2751] and cysD [b2752]

2. adenylyl-sulfate kinase, EC 2.7.1.25
   ATP + Adenosine 5'-phosphosulfate -> ADP + H+ + 3'-Phosphoadenylyl sulfate  (cytoplasm)
   Genes: cysC [b2750]

3. phosphoadenylyl-sulfate reductase (thioredoxin), EC 1.8.4.8
   Reduced thioredoxin + 3'-Phosphoadenylyl sulfate -> Oxidized thioredoxin + Sulfite + 2 H+ + Adenosine 3',5'-bisphosphate  (cytoplasm)
   Genes: (cysH [b2762] and trxC [b2582]) or (cysH [b2762] and trxA [b3781])

4. 3',5'-bisphosphate nucleotidase, EC 3.1.3.7, 3.1.3.97
   H2O + Adenosine 3',5'-bisphosphate -> AMP + Phosphate  (cytoplasm)
   Genes: cysQ [b4214]

5. sulfite reductase (NADPH2)
   Sulfite + 3 Nicotinamide adenine dinucleotide phosphate - reduced + 5 H+ -> Hydrogen sulfide + 3 H2O + 3 Nicotinamide adenine dinucleotide phosphate  (cytoplasm)
   Genes: cysI [b2763] and cysJ [b2764]

6. cysteine synthase, EC 2.5.1.47, 2.5.1.65
   Hydrogen sulfide + O-Acetyl-L-serine -> L-Cysteine + H+ + Acetate  (cytoplasm)
   Genes: cysK [b2414] or cysM [b2421]

7. Cysteine Desulfhydrase, EC 4.4.1.1, 4.4.1.28, 4.4.1.8
   L-Cysteine + H2O -> Hydrogen sulfide + Ammonium + Pyruvate  (cytoplasm)
   Genes: tnaA [b3708] or metC [b3008]

8. serine O-acetyltransferase, EC 2.3.1.30
   Acetyl-CoA + L-Serine -> O-Acetyl-L-serine + Coenzyme A  (cytoplasm)
   Genes: cysE [b3607]

9. SERAT_reverse
   O-Acetyl-L-serine + Coenzyme A -> Acetyl-CoA + L-Serine  (cytoplasm)
   Genes: cysE [b3607]

Genes: cysC, cysQ, tnaA, metC, cysK, cysM, cysH, trxC, trxA, cysN, cysD, cysE, cysI, cysJ

Subsystem: Cysteine Metabolism